One subsystem of AGORA2 Staphylococcus aureus M1216, a genome-scale metabolic model of Staphylococcus aureus M1216, version 2.01: 5 reactions and 3 genes.

1. beta-fructofuranosidase, EC 3.2.1.26
   H2O + Sucrose 6-phosphate => D-Fructose + D-Glucose 6-phosphate  (cytosol)

2. Alpha-Glucosidase, EC 3.2.1.20
   H2O + Maltose => 2 D-glucose  (cytosol)
   Genes: U79_RS08695

3. maltose-6-phosphate hydrolase, EC 3.2.1.122
   H2O + Maltose 6-phosphate => D-Glucose 6-phosphate + D-glucose  (cytosol)

4. maltose O-acetyltransferase, EC 2.3.1.79
   Acetyl-CoA + Maltose <=> Acetyl-maltose + CoA  (cytosol)
   Genes: U79_RS13565

5. trehalose-6-phosphate hydrolase, EC 3.2.1.93
   H2O + alpha,alpha-Trehalose 6-phosphate => D-Glucose 6-phosphate + D-glucose  (cytosol)
   Genes: U79_RS16615

Genes: U79_RS08695, U79_RS13565, U79_RS16615

Subsystem: Starch and sucrose metabolism